Purine metabolism in an organism or community that the file does not name
Subsystem of iHsaEC21_CLEAN_with_HMPV_VBOF (MSBIDynamics/HMPV-Host-VBOF), a genome-scale metabolic model of an organism or community that the file does not name. It holds 41 reactions and 132 genes.
The model file names no subsystems; reactions are grouped by the subsystem or pathway that their identifiers have in BiGG, VMH, KEGG or MetaCyc, so a group may be only a fragment of its pathway.

- 2'-deoxyadenosine + Phosphate ⇌ adenine + 2-Deoxy-D-ribose 1-phosphate in the CCO-CYTOSOL. DEOXYADENPHOSPHOR-RXN (EC 2.4.2.1), encoded by PNP [HS02151].
- 2'-deoxyguanosine + Phosphate ⇌ guanine + 2-Deoxy-D-ribose 1-phosphate in the CCO-CYTOSOL. DEOXYGUANPHOSPHOR-RXN (EC 2.4.2.1), encoded by PNP [HS02151].
- 2'-deoxyinosine + Phosphate ⇌ hypoxanthine + 2-Deoxy-D-ribose 1-phosphate in the CCO-CYTOSOL. DEOXYINOPHOSPHOR-RXN (EC 2.4.2.1), encoded by PNP [HS02151].
- hypoxanthine + H2O + NAD+ ⇌ xanthine + NADH + H+ in the CCO-CYTOSOL. RXN-7682 (EC 1.17.1.4), encoded by XDH [HS08270].
- guanine + H2O + H+ ⇌ xanthine + Ammonium in the CCO-CYTOSOL. GUANINE-DEAMINASE-RXN (EC 3.5.4.3), encoded by GDA [HS04276].
- xanthosine + Phosphate ⇌ xanthine + alpha-D-Ribose 1-phosphate in the CCO-CYTOSOL. XANTHOSINEPHOSPHORY-RXN (EC 2.4.2.1), encoded by PNP [HS02151].
- adenosine + Phosphate ⇌ adenine + alpha-D-Ribose 1-phosphate in the CCO-CYTOSOL. ADENPHOSPHOR-RXN (EC 2.4.2.1), encoded by PNP [HS02151].
- guanosine + Phosphate ⇌ guanine + alpha-D-Ribose 1-phosphate in the CCO-CYTOSOL. RXN0-5199 (EC 2.4.2.1, 2.4.2.15), encoded by PNP [HS02151].
- inosine + Phosphate ⇌ hypoxanthine + alpha-D-Ribose 1-phosphate in the CCO-CYTOSOL. INOPHOSPHOR-RXN (EC 2.4.2.1), encoded by PNP [HS02151].
- 2'-deoxyadenosine + H2O + H+ ⇌ 2'-deoxyinosine + Ammonium in the CCO-CYTOSOL. ADDALT-RXN (EC 3.5.4.4), encoded by ADAD1 [HS09018] or ADAD2 [HS06780] or ADA [HS02191].
- a microtubule + H2O ⇌ an alpha/beta tubulin heterodimer in the CCO-CYTOSOL. 3.6.4.3-RXN (EC 5.6.1.1), encoded by KATNA1 [HS03490] or KATNAL2 [HS09527] or KATNAL1 [HS02412] or SPAST [HS00411].
- a nucleoside cyclic 3',5'-monophosphate + H2O ⇌ a nucleoside 5'-monophosphate + H+ in the CCO-CYTOSOL. 3.1.4.17-RXN, encoded by PDE11A [HS05213] or PDE4C [HS02781] or PDE4A [HS00862] or PDE8A [HS01103] or PDE1B [HS04651] or PDE3A [HS10538] or (PDE6H [HS06576] and PDE6A [HS05708] and PDE6B [HS05752]) or PDE2A [HS10579] or PDE3B [HS07803] or PDE7A [HS02610] or HS14532 or PDE1C [HS07999] or PDE10A [HS03586] or PDE7B [HS10299] or PDE8B [HS03659] or PDE4D [HS03683] or PDE5A [HS06542] or PDE1A [HS03856] or PDE4B [HS00040].
- a nucleoside diphosphate + H2O ⇌ a nucleoside 5'-monophosphate + Phosphate + H+ in the CCO-CYTOSOL. NUCLEOSIDE-DIPHOSPHATASE-RXN (EC 3.6.1.6), encoded by ENTPD3 [HS09682] or NTPCR [HS06064] or ENTPD6 [HS02177] or CANT1 [HS15974] or ENTPD5 [HS06680] or ENTPD4 [HS09501].
- a ribonucleoside 5'-monophosphate + H2O ⇌ a ribonucleoside + Phosphate in the CCO-CYTOSOL. 5-NUCLEOTID-RXN (EC 3.1.3.5), encoded by NT5M [G66_46749] or NT5DC4 [HS14007] or NT5C1B [HS03944] or NT5C [HS04890] or NT5DC1 [HS17053] or NT5DC3 [HS12747] or NT5DC2 [HS15654] or NT5C1A [HS04074] or NT5C3 [HS04585] or NT5C2 [HS01216] or NT5E [HS05981].
- a supercoiled duplex DNA + H2O + ATP ⇌ 2 a single stranded DNA in the CCO-CYTOSOL. RXN-11135 (EC 5.6.2.-), encoded by BRIP1 [HS06171] or FUBP1 [HS08703] or HELB [HS13233].
- adenosine + H2O + H+ ⇌ inosine + Ammonium in the CCO-CYTOSOL. ADENODEAMIN-RXN (EC 3.5.4.4), encoded by ADAD1 [HS09018] or ADAT2 [G66_47210] or ADAT3 [HS11914] or ADAD2 [HS06780] or ADA [HS02191].
- ADP-D-ribose + H2O ⇌ D-ribofuranose 5-phosphate + AMP + 2 H+ in the CCO-CYTOSOL. RXN0-1441 (EC 3.6.1.13, 3.6.1.53), encoded by NUDT5 [HS09255] or C17orf48 [HS15859] or TRPM2 [HS06903] or NUDT9 [HS10140].
- an N10-formyltetrahydrofolate + 5-Amino-1-(5-Phospho-D-ribosyl)imidazole-4-carboxamide ⇌ a tetrahydrofolate + 5-Formamido-1-(5-phospho-D-ribosyl)imidazole-4-carboxamide in the CCO-CYTOSOL. AICARTRANSFORM-RXN (EC 2.1.2.3), encoded by ATIC [HS06490].
- N1-(5-phospho-beta-D-ribosyl)glycinamide + an N10-formyltetrahydrofolate ⇌ N2-formyl-N1-(5-phospho-beta-D-ribosyl)glycinamide + a tetrahydrofolate + H+ in the CCO-CYTOSOL. GART-RXN (EC 2.1.2.2), encoded by GART [HS08358].
- L-glutamine + H2O + N2-formyl-N1-(5-phospho-beta-D-ribosyl)glycinamide + ATP ⇌ 2-(formamido)-N1-(5-phospho-beta-D-ribosyl)acetamidine + H+ + glutamate + ADP + Phosphate in the CCO-CYTOSOL. FGAMSYN-RXN (EC 6.3.5.3), encoded by PFAS [HS11329].
- a reduced thioredoxin + ADP ⇌ an oxidized thioredoxin + H2O + dADP in the CCO-CYTOSOL. ADPREDUCT-RXN (EC 1.17.4.1), encoded by (RRM1 [HS09541] and RRM2 [HS10398]) or (RRM2B [HS00602] and RRM1 [HS09541]).
- a reduced thioredoxin + GDP ⇌ an oxidized thioredoxin + H2O + dGDP in the CCO-CYTOSOL. GDPREDUCT-RXN (EC 1.17.4.1), encoded by (RRM1 [HS09541] and RRM2 [HS10398]) or (RRM2B [HS00602] and RRM1 [HS09541]).
- glycine + 5-Phospho-beta-D-ribosylamine + ATP ⇌ N1-(5-phospho-beta-D-ribosyl)glycinamide + H+ + ADP + Phosphate in the CCO-CYTOSOL. GLYRIBONUCSYN-RXN (EC 6.3.4.13), encoded by GART [HS08358].
- H2O + wound RNA + ATP ⇌ an unwound RNA + ADP + Phosphate + H+ in the CCO-CYTOSOL. RXN-11109 (EC 5.6.2.-), encoded by DHX35 [HS02277] or DDX17 [HS01998] or DHX57 [HS08805] or DDX24 [HS01664] or DDX18 [HS01592] or EIF4A1 [HS08630] or DDX43 [HS01345] or DDX1 [HS01337] or DHX29 [HS00907] or DDX3Y [HS00893] or EIF4A2 [HS08165] or DDX20 [HS00816] or SUPV3L1 [HS08133] or TDRD9 [HS08125] or DDX53 [G66_47075] or DDX3X [G66_46889] or DDX41 [G66_46847] or DDX28 [G66_46778] or DDX47 [G66_46753] or DDX4 [HS07844] or DDX11 [HS00351] or DDX51 [G66_46466] or DHX37 [HS07698] or DHX33 [HS00128] or DDX46 [HS07291] or DQX1 [HS07142] or EIF4A3 [HS06847] or DDX52 [HS06803] or DHX38 [HS06762] or DDX60 [HS06367] or DDX56 [HS06143] or DHX9 [HS06070] or DHX34 [HS05915] or DHX30 [HS05599] or DDX31 [HS04894] or DDX27 [HS04745] or DDX39 [HS04633] or DDX54 [HS04622] or DDX10 [HS11251] or DHX36 [HS10856] or DDX23 [HS10780] or DDX59 [HS04200] or DDX55 [HS03412] or DDX6 [HS03304] or DDX25 [HS03262] or DHX58 [HS03150] or DDX5 [HS03138] or DDX19A [HS09839] or DHX40 [HS03100] or DDX50 [HS03014] or DDX58 [HS02980] or DDX49 [HS02788] or ATAD2 [HS08153] or ASNA1 [HS02764] or SPATA5 [HS07249] or NTPCR [HS06064] or DDX19B [HS08205] or DDX42 [HS01561] or DHX8 [HS00911].
- H2O + xanthine + NAD+ ⇌ urate + NADH + H+ in the CCO-PEROX-LUM. RXN0-901 (EC 1.17.1.4), encoded by XDH [HS08270].
- oxygen + H2O + xanthine ⇌ hydrogen peroxide + urate in the CCO-PEROX-LUM. XANTHINE-OXIDASE-RXN (EC 1.17.3.2), encoded by XDH [HS08270].
- AMP + ATP ⇌ 2 ADP in the CCO-MIT-LUM. adenylate kinase, mitochondrial (EC 2.7.4.3), encoded by AK2 or AK2 or AK2 or AK4 or AK4 or AK4.
- ATP + 2'-deoxyadenosine → dAMP + ADP + H+ in the CCO-CYTOSOL. deoxyadenosine kinase (EC 2.7.1.74, 2.7.1.145, 2.7.1.76), no gene assigned.
- ATP + GDP ⇌ ADP + GTP in the nucleus. nucleoside-diphosphate kinase (ATP:GDP), nuclear (EC 2.7.4.6), encoded by (NME2 and NME1) or (NME2 and NME1).
- ATP + UDP ⇌ ADP + UTP in the nucleus. nucleoside-diphosphate kinase (ATP:UDP), nuclear (EC 2.7.4.6), encoded by (NME1 and NME2) or (NME2 and NME1).
- ATP + CDP ⇌ ADP + CTP in the nucleus. nucleoside-diphosphate kinase (ATP:CDP),nuclear (EC 2.7.4.6), encoded by (NME1 and NME2) or (NME2 and NME1).
- ATP + dTDP ⇌ ADP + dTTP in the nucleus. nucleoside-diphosphate kinase (ATP:dTDP), nuclear (EC 2.7.4.6), encoded by (NME1 and NME2) or (NME1 and NME2).
- ATP + dGDP ⇌ ADP + dGTP in the nucleus. nucleoside-diphosphate kinase (ATP:dGDP), nuclear (EC 2.7.4.6), encoded by (NME2 and NME1) or (NME2 and NME1).
- ATP + dUDP ⇌ ADP + dUTP in the nucleus. nucleoside-diphosphate kinase (ATP:dUDP), nuclear (EC 2.7.4.6), encoded by (NME1 and NME2) or (NME2 and NME1).
- ATP + dCDP ⇌ ADP + dCTP in the nucleus. nucleoside-diphosphate kinase (ATP:dCDP), nuclear (EC 2.7.4.6), encoded by (NME2 and NME1) or (NME1 and NME2).
- ATP + dADP ⇌ ADP + dATP in the nucleus. nucleoside-diphosphate kinase (ATP:dADP), nuclear (EC 2.7.4.6), encoded by (NME1 and NME2) or (NME1 and NME2).
- ATP + IDP ⇌ ITP + ADP in the CCO-CYTOSOL. nucleoside-diphosphate kinase (ATP:IDP) (EC 2.7.4.6), encoded by NME3 or (NME2 and NME1) or NME7 or (NME1 and NME2) or NME6 or NME7.
- ATP + IDP ⇌ ITP + ADP in the nucleus. nucleoside-diphosphate kinase (ATP:IDP), nuclear (EC 2.7.4.6), encoded by (NME1 and NME2) or (NME2 and NME1).
- a nucleoside diphosphate + ATP ⇌ a nucleoside triphosphate + ADP in the CCO-CYTOSOL. NUCLEOSIDE-DIP-KIN-RXN (EC 2.7.4.6), encoded by NME5 [HS03636] or (NME1 [HS00300] and NME2 [HS04463]) or NME3 [HS02442] or NME4 [HS02473] or NME2P1 [HS04621] or NME6 [HS10449] or NME7 [HS06995].
- a nucleoside triphosphate + AMP ⇌ a nucleoside diphosphate + ADP in the CCO-CYTOSOL. 2.7.4.10-RXN, encoded by AK4 [HS10823] or AK3 [HS07472].
- a nucleoside triphosphate + H2O ⇌ a nucleoside diphosphate + Phosphate + H+ in the CCO-CYTOSOL. NUCLEOSIDE-TRIPHOSPHATASE-RXN (EC 3.6.1.15), encoded by CANT1 [HS15974] or ENTPD3 [HS09682] or NTPCR [HS06064].

Genes: PNP, ADAD1, ADAD2, ADA, PFAS, KATNA1, KATNAL2, KATNAL1, SPAST, PDE11A, PDE4C, PDE4A, PDE8A, PDE1B, PDE3A, PDE6H, PDE6A, PDE6B, PDE2A, PDE3B, PDE7A, HS14532, PDE1C, PDE10A, PDE7B, PDE8B, PDE4D, PDE5A, PDE1A, PDE4B, NME5, NME1, NME2, NME3, NME4, NME2P1, NME6, NME7, ENTPD3, NTPCR, ENTPD6, CANT1, ENTPD5, ENTPD4, AK4, AK3, NT5M, NT5DC4, NT5C1B, NT5C, NT5DC1, NT5DC3, NT5DC2, NT5C1A, NT5C3, NT5C2, NT5E, BRIP1, FUBP1, HELB, ADAT2, ADAT3, NUDT5, C17orf48, TRPM2, NUDT9, ATIC, GART, RRM1, RRM2, RRM2B, GDA, XDH, DHX35, DDX17, DHX57, DDX24, DDX18, EIF4A1, DDX43, DDX1, DHX29, DDX3Y, EIF4A2, DDX20, SUPV3L1, TDRD9, DDX53, DDX3X, DDX41, DDX28, DDX47, DDX4, DDX11, DDX51, DHX37, DHX33, DDX46, DQX1, EIF4A3, DDX52, DHX38, DDX60, DDX56, DHX9, DHX34, DHX30, DDX31, DDX27, DDX39, DDX54, DDX10, DHX36, DDX23, DDX59, DDX55, DDX6, DDX25, DHX58, DDX5, DDX19A, DHX40, DDX50, DDX58, DDX49, ATAD2, ASNA1, SPATA5, DDX19B, DDX42, DHX8, AK2